A KEGG organism pathway
Organism: Limnohabitans sp. 103DPR2 (Prokaryotes > Bacteria > Betaproteobacteria > Limnohabitans)
The steps and any description are KEGG's general ones. This genome's genes are matched to them by orthology.

## Reactions
  Succinate semialdehyde => Succinate. Succinate semialdehyde + NAD+ + H2O <=> Succinate + NADH + H+ (R00713, EC 1.2.1.16). Catalysed by succinate-semialdehyde dehydrogenase / glutarate-semialdehyde dehydrogenase: gabD (L103DPR2_02250).
  Succinate semialdehyde => Succinate. Succinate semialdehyde + NADP+ + H2O <=> Succinate + NADPH + H+ (R00714, EC 1.2.1.16, 1.2.1.79). Catalysed by succinate-semialdehyde dehydrogenase / glutarate-semialdehyde dehydrogenase: gabD.
  L-Glutamate <=> Ammonia + 2-Oxoglutarate. L-Glutamate + NADP+ + H2O <=> 2-Oxoglutarate + Ammonia + NADPH + H+ (R00248, EC 1.4.1.13). Catalysed by glutamate synthase (NADPH) large chain: gltB_1 (L103DPR2_00722); glutamate synthase (NADPH) small chain: gltB_2 (L103DPR2_00723).
  L-Glutamine + 2-Oxoglutarate => L-Glutamate. 2 L-Glutamate + NADP+ <=> L-Glutamine + 2-Oxoglutarate + NADPH + H+ (R00114, EC 1.4.1.13). Catalysed by glutamate synthase (NADPH) large chain: gltB_1; glutamate synthase (NADPH) small chain: gltB_2.
  L-Glutamate => L-Glutamine. ATP + L-Glutamate + Ammonia <=> ADP + Orthophosphate + L-Glutamine (R00253, EC 6.3.1.2). Catalysed by glutamine synthetase: glnA_1 (L103DPR2_01222), L103DPR2_01331, glnA_2 (L103DPR2_02722).
  L-Glutamine => Ammonia + L-Glutamate. L-Glutamine + H2O <=> L-Glutamate + Ammonia (R00256, EC 6.3.5.5). Catalysed by carbamoyl-phosphate synthase large subunit: carB (L103DPR2_02041); carbamoyl-phosphate synthase small subunit: carA (L103DPR2_02042).
  L-Glutamine => Carbamoyl phosphate. 2 ATP + L-Glutamine + HCO3- + H2O <=> 2 ADP + Orthophosphate + L-Glutamate + Carbamoyl phosphate (R00575, EC 6.3.5.5). Catalysed by carbamoyl-phosphate synthase large subunit: carB; carbamoyl-phosphate synthase small subunit: carA.
  L-Glutamine => D-Glucosamine 6-phosphate. L-Glutamine + D-Fructose 6-phosphate <=> L-Glutamate + D-Glucosamine 6-phosphate (R00768, EC 2.6.1.16). Catalysed by glutamine---fructose-6-phosphate transaminase (isomerizing): glmS (L103DPR2_02776).
  L-Glutamine => 5-Phosphoribosylamine. 5-Phosphoribosylamine + Diphosphate + L-Glutamate <=> L-Glutamine + 5-Phospho-alpha-D-ribose 1-diphosphate + H2O (R01072, EC 2.4.2.14). Catalysed by amidophosphoribosyltransferase: purF (L103DPR2_02336).
  (S)-1-Pyrroline-5-carboxylate <=> L-Glutamate. (S)-1-Pyrroline-5-carboxylate + NAD+ + 2 H2O <=> L-Glutamate + NADH + H+ (R00707, EC 1.2.1.88). Catalysed by RHH-type transcriptional regulator, proline utilization regulon repressor / proline dehydrogenase / delta 1-pyrroline-5-carboxylate dehydrogenase: putA (L103DPR2_02639).
  (S)-1-Pyrroline-5-carboxylate <=> L-Glutamate. (S)-1-Pyrroline-5-carboxylate + NADP+ + 2 H2O <=> L-Glutamate + NADPH + H+ (R00708, EC 1.2.1.88). Catalysed by RHH-type transcriptional regulator, proline utilization regulon repressor / proline dehydrogenase / delta 1-pyrroline-5-carboxylate dehydrogenase: putA.
  L-Alanine <=> Pyruvate. L-Alanine + 2-Oxoglutarate <=> Pyruvate + L-Glutamate (R00258, EC 2.6.1.2). Catalysed by alanine-synthesizing transaminase: alaA (L103DPR2_02022).
  L-Alanine => Pyruvate. L-Alanine + Glyoxylate <=> Pyruvate + Glycine (R00369, EC 2.6.1.44). Catalysed by alanine-glyoxylate transaminase / serine-glyoxylate transaminase / serine-pyruvate transaminase: L103DPR2_01971.
  L-Asparagine => L-Aspartate. L-Asparagine + H2O <=> L-Aspartate + Ammonia (R00485, EC 3.5.1.1). Catalysed by L-asparaginase: ansB (L103DPR2_01870).
  L-Aspartate <=> D-Aspartate (R00491, EC 5.1.1.13). Catalysed by aspartate racemase: racX (L103DPR2_02625).
  L-Aspartate => N6-(1,2-Dicarboxyethyl)-AMP. GTP + IMP + L-Aspartate <=> GDP + Orthophosphate + N6-(1,2-Dicarboxyethyl)-AMP (R01135, EC 6.3.4.4). Catalysed by adenylosuccinate synthase: purA (L103DPR2_01823).
  N6-(1,2-Dicarboxyethyl)-AMP => Fumarate. N6-(1,2-Dicarboxyethyl)-AMP <=> Fumarate + AMP (R01083, EC 4.3.2.2). Catalysed by adenylosuccinate lyase: purB (L103DPR2_00282).
  L-Aspartate => N-Carbamoyl-L-aspartate. Carbamoyl phosphate + L-Aspartate <=> Orthophosphate + N-Carbamoyl-L-aspartate (R01397, EC 2.1.3.2). Catalysed by aspartate carbamoyltransferase catalytic subunit: pyrB (L103DPR2_02555).
  L-Aspartate => N-(L-Arginino)succinate. ATP + L-Citrulline + L-Aspartate <=> AMP + Diphosphate + N-(L-Arginino)succinate (R01954, EC 6.3.4.5). Catalysed by argininosuccinate synthase: argG (L103DPR2_02343).
  N-(L-Arginino)succinate => Fumarate. N-(L-Arginino)succinate <=> Fumarate + L-Arginine (R01086, EC 4.3.2.1). Catalysed by argininosuccinate lyase: argH1_1 (L103DPR2_00672), argH1_2 (L103DPR2_02449).

## Compounds on the reference map, across all species
Ammonia; Pyruvate; L-Glutamate; 2-Oxoglutarate; Oxaloacetate; L-Alanine; Succinate; L-Aspartate; L-Glutamine; Fumarate; L-Asparagine; Citrate; Carbamoyl phosphate; Succinate semialdehyde; 4-Aminobutanoate; D-Glucosamine 6-phosphate; D-Aspartate; N-Carbamoyl-L-aspartate; 2-Oxoglutaramate; N-Acetyl-L-aspartate; 2-Oxosuccinamate; 5-Phosphoribosylamine; N-(L-Arginino)succinate; N6-(1,2-Dicarboxyethyl)-AMP; (S)-1-Pyrroline-5-carboxylate; N-Acetylaspartylglutamate; beta-Citryl-L-glutamate; N-Acetylaspartylglutamylglutamate

This pathway is Alanine, aspartate and glutamate metabolism - Limnohabitans sp. 103DPR2.
KEGG pathway lim00250
Class: Metabolism > Amino acid metabolism

## Related pathways
  Glycolysis / Gluconeogenesis; Citrate cycle (TCA cycle); Arginine biosynthesis; Purine metabolism; Pyrimidine metabolism; Glycine, serine and threonine metabolism; Monobactam biosynthesis; Lysine biosynthesis; Arginine and proline metabolism; Histidine metabolism; beta-Alanine metabolism; Cyanoamino acid metabolism; D-Amino acid metabolism; Glutathione metabolism; Amino sugar and nucleotide sugar metabolism; Pyruvate metabolism; Glyoxylate and dicarboxylate metabolism; Butanoate metabolism; C5-Branched dibasic acid metabolism; Nicotinate and nicotinamide metabolism; Pantothenate and CoA biosynthesis; Porphyrin metabolism; Nitrogen metabolism
